A KEGG organism pathway
Organism: Methanohalobium evestigatum (Prokaryotes > Archaea > Methanobacteriota > Methanohalobium)
Genes are placed on KEGG's reference pathway by orthology. The organism may not use every step.

Reaction sequence 1
(1) alpha-D-Glucose => alpha-D-Glucose 6-phosphate. alpha-D-Glucose + ADP <=> alpha-D-Glucose 6-phosphate + AMP (R09085, EC 2.7.1.147). Catalysed by ADP-dependent phosphofructokinase/glucokinase: Metev_0816, Metev_0817.
(2) alpha-D-Glucose 6-phosphate <=> D-Fructose 6-phosphate (R13199, EC 5.3.1.9). Catalysed by glucose-6-phosphate isomerase, archaeal: Metev_2076.
(3) D-Fructose 6-phosphate => D-Fructose 1,6-bisphosphate. ADP + D-Fructose 6-phosphate <=> AMP + D-Fructose 1,6-bisphosphate (R05805, EC 2.7.1.146). Catalysed by ADP-dependent phosphofructokinase/glucokinase: Metev_0816, Metev_0817.
(4) D-Fructose 1,6-bisphosphate <=> Glycerone phosphate + D-Glyceraldehyde 3-phosphate (R01068, EC 4.1.2.13). Catalysed by fructose 1,6-bisphosphate aldolase/phosphatase: Metev_0285; fructose-bisphosphate aldolase, class II: Metev_0116; fructose-bisphosphate aldolase / 2-amino-3,7-dideoxy-D-threo-hept-6-ulosonate synthase: Metev_1692, Metev_1714.
(5) Glycerone phosphate <=> D-Glyceraldehyde 3-phosphate. D-Glyceraldehyde 3-phosphate <=> Glycerone phosphate (R01015, EC 5.3.1.1). Catalysed by triosephosphate isomerase (TIM): Metev_1697.
(6) D-Glyceraldehyde 3-phosphate <=> 3-Phospho-D-glyceroyl phosphate. D-Glyceraldehyde 3-phosphate + Orthophosphate + NAD+ <=> 3-Phospho-D-glyceroyl phosphate + NADH + H+ (R01061, EC 1.2.1.59). Catalysed by glyceraldehyde-3-phosphate dehydrogenase (NAD(P)+) (phosphorylating): Metev_0436. Alternatively: D-Glyceraldehyde 3-phosphate + Orthophosphate + NADP+ <=> 3-Phospho-D-glyceroyl phosphate + NADPH + H+ (R01063, EC 1.2.1.59). Catalysed by glyceraldehyde-3-phosphate dehydrogenase (NAD(P)+) (phosphorylating): Metev_0436.
(7) 3-Phospho-D-glyceroyl phosphate <=> 3-Phospho-D-glycerate. ATP + 3-Phospho-D-glycerate <=> ADP + 3-Phospho-D-glyceroyl phosphate (R01512, EC 2.7.2.3). Catalysed by phosphoglycerate kinase: Metev_1919.
- Alternative to steps 6-7: D-Glyceraldehyde 3-phosphate => 3-Phospho-D-glycerate. D-Glyceraldehyde 3-phosphate + H2O + 2 Oxidized ferredoxin <=> 3-Phospho-D-glycerate + 2 H+ + 2 Reduced ferredoxin (R07159, EC 1.2.7.6). Catalysed by glyceraldehyde-3-phosphate dehydrogenase (ferredoxin): Metev_1886.
(8) 3-Phospho-D-glycerate <=> 2-Phospho-D-glycerate. 2-Phospho-D-glycerate <=> 3-Phospho-D-glycerate (R01518, EC 5.4.2.12). Catalysed by 2,3-bisphosphoglycerate-independent phosphoglycerate mutase: Metev_1825; 2,3-bisphosphoglycerate-independent phosphoglycerate mutase: Metev_2029.
(9) 2-Phospho-D-glycerate <=> Phosphoenolpyruvate. 2-Phospho-D-glycerate <=> Phosphoenolpyruvate + H2O (R00658, EC 4.2.1.11). Catalysed by enolase 1/2/3: Metev_1011.
(10) Phosphoenolpyruvate => Pyruvate. ATP + Pyruvate <=> ADP + Phosphoenolpyruvate (R00200, EC 2.7.1.40). Catalysed by pyruvate kinase: Metev_1535.

Reaction sequence 2
(1) CO2 <=> Formylmethanofuran. Formylmethanofuran + 2 Oxidized ferredoxin + H2O <=> Methanofuran + 2 Reduced ferredoxin + CO2 + 2 H+ (R03015, EC 1.2.7.12). Catalysed by formylmethanofuran dehydrogenase subunit A: Metev_1749; formylmethanofuran dehydrogenase subunit B: Metev_1434, Metev_1748; formylmethanofuran dehydrogenase subunit C: Metev_1750; formylmethanofuran dehydrogenase subunit D: Metev_1433, Metev_1747; 4Fe-4S ferredoxin: Metev_1442; 4Fe-4S ferredoxin: Metev_1435, Metev_1959; formylmethanofuran dehydrogenase subunit E: Metev_0118.
(2) Formylmethanofuran => 5-Formyl-5,6,7,8-tetrahydromethanopterin. Formylmethanofuran + 5,6,7,8-Tetrahydromethanopterin <=> Methanofuran + 5-Formyl-5,6,7,8-tetrahydromethanopterin (R03390, EC 2.3.1.101). Catalysed by formylmethanofuran--tetrahydromethanopterin N-formyltransferase: Metev_1828.
(3) 5-Formyl-5,6,7,8-tetrahydromethanopterin <=> 5,10-Methenyltetrahydromethanopterin. 5,10-Methenyltetrahydromethanopterin + H2O <=> 5-Formyl-5,6,7,8-tetrahydromethanopterin + H+ (R03464, EC 3.5.4.27). Catalysed by methenyltetrahydromethanopterin cyclohydrolase: Metev_1611.
(4) 5,10-Methenyltetrahydromethanopterin => 5,10-Methylenetetrahydromethanopterin. 5,10-Methylenetetrahydromethanopterin + Coenzyme F420 + H+ <=> 5,10-Methenyltetrahydromethanopterin + Reduced coenzyme F420 (R04456, EC 1.5.98.1). Catalysed by methylenetetrahydromethanopterin dehydrogenase: Metev_1727.
(5) 5,10-Methylenetetrahydromethanopterin => 5-Methyl-5,6,7,8-tetrahydromethanopterin. 5,10-Methylenetetrahydromethanopterin + Reduced coenzyme F420 <=> 5-Methyl-5,6,7,8-tetrahydromethanopterin + Coenzyme F420 (R04464, EC 1.5.98.2). Catalysed by 5,10-methylenetetrahydromethanopterin reductase: Metev_2139.
(6) 5-Methyl-5,6,7,8-tetrahydromethanopterin + Coenzyme M => 2-(Methylthio)ethanesulfonate. 5-Methyl-5,6,7,8-tetrahydromethanopterin + Coenzyme M + 2 Sodium cation(side 1) <=> 5,6,7,8-Tetrahydromethanopterin + 2-(Methylthio)ethanesulfonate + 2 Sodium cation(side 2) (R04347, EC 7.2.1.4). Catalysed by tetrahydromethanopterin S-methyltransferase subunit A: Metev_1388, Metev_2020; tetrahydromethanopterin S-methyltransferase subunit B: Metev_2019; tetrahydromethanopterin S-methyltransferase subunit C: Metev_2018; tetrahydromethanopterin S-methyltransferase subunit D: Metev_2017; tetrahydromethanopterin S-methyltransferase subunit E: Metev_2016; tetrahydromethanopterin S-methyltransferase subunit F: Metev_2021; tetrahydromethanopterin S-methyltransferase subunit G: Metev_2022; tetrahydromethanopterin S-methyltransferase subunit H: Metev_1386, Metev_2023.
(7) 2-(Methylthio)ethanesulfonate + Coenzyme B => Methane + Coenzyme M 7-mercaptoheptanoylthreonine-phosphate heterodisulfide. Coenzyme B + 2-(Methylthio)ethanesulfonate <=> Coenzyme M 7-mercaptoheptanoylthreonine-phosphate heterodisulfide + Methane (R04541, EC 2.8.4.1). Catalysed by methyl-coenzyme M reductase alpha subunit: Metev_0902; methyl-coenzyme M reductase beta subunit: Metev_0906; methyl-coenzyme M reductase gamma subunit: Metev_0903.
(8) Coenzyme M 7-mercaptoheptanoylthreonine-phosphate heterodisulfide => Coenzyme B + Coenzyme M. Coenzyme B + Coenzyme M + 2 Oxidized ferredoxin <=> Coenzyme M 7-mercaptoheptanoylthreonine-phosphate heterodisulfide + 2 Reduced ferredoxin + 2 H+ (R11931, EC 1.8.7.3). Catalysed by heterodisulfide reductase subunit A2: Metev_1441; heterodisulfide reductase subunit B2: Metev_1472; heterodisulfide reductase subunit C2: Metev_1473. Alternatively: Coenzyme M 7-mercaptoheptanoylthreonine-phosphate heterodisulfide + Dihydromethanophenazine <=> Coenzyme B + Coenzyme M + Methanophenazine (R04540, EC 1.8.98.1). Catalysed by heterodisulfide reductase subunit D: Metev_0542, Metev_1534; heterodisulfide reductase subunit E: Metev_0541. Alternatively: Coenzyme B + Coenzyme M + 2 Coenzyme F420 + 2 Reduced ferredoxin + 2 H+ <=> Coenzyme M 7-mercaptoheptanoylthreonine-phosphate heterodisulfide + 2 Reduced coenzyme F420 + 2 Oxidized ferredoxin (R11928, EC 1.8.98.4). Catalysed by heterodisulfide reductase subunit A2: Metev_1441; heterodisulfide reductase subunit B2: Metev_1472; heterodisulfide reductase subunit C2: Metev_1473. Alternatively: Coenzyme B + Coenzyme M + 2 Reduced ferredoxin + 2 H+ <=> Coenzyme M 7-mercaptoheptanoylthreonine-phosphate heterodisulfide + 2 Oxidized ferredoxin + 2 Hydrogen (R11943, EC 1.8.98.5). Catalysed by heterodisulfide reductase subunit A2: Metev_1441; heterodisulfide reductase subunit B2: Metev_1472; heterodisulfide reductase subunit C2: Metev_1473. Alternatively: Coenzyme B + Coenzyme M + 2 Reduced ferredoxin + 2 CO2 + 2 H+ <=> Coenzyme M 7-mercaptoheptanoylthreonine-phosphate heterodisulfide + 2 Oxidized ferredoxin + 2 Formate (R11944, EC 1.8.98.6). Catalysed by heterodisulfide reductase subunit A2: Metev_1441; heterodisulfide reductase subunit B2: Metev_1472; heterodisulfide reductase subunit C2: Metev_1473.

Reaction sequence 3 (genes listed for only part of it)
(1) Acetate <=> Acetyl phosphate. Reaction R00315. No gene is listed for this step.
(2) Acetyl phosphate <=> Acetyl-CoA. Reaction R00230. No gene is listed for this step.
- Alternative to steps 1-2: Acetate => Acetyl-CoA. ATP + Acetate + CoA <=> AMP + Diphosphate + Acetyl-CoA (R00235, EC 6.2.1.1). Catalysed by acetyl-CoA synthetase: Metev_0523.
(3) Acetyl-CoA => 5-Methyl-5,6,7,8-tetrahydromethanopterin. Acetyl-CoA + 5,6,7,8-Tetrahydromethanopterin <=> CoA + 5-Methyl-5,6,7,8-tetrahydromethanopterin + CO (R09096). Catalysed by acetyl-CoA decarbonylase/synthase, CODH/ACS complex subunit beta: Metev_0424; acetyl-CoA decarbonylase/synthase, CODH/ACS complex subunit delta: Metev_0422; acetyl-CoA decarbonylase/synthase, CODH/ACS complex subunit gamma: Metev_0421.
(4) 5-Methyl-5,6,7,8-tetrahydromethanopterin + Coenzyme M => 2-(Methylthio)ethanesulfonate. Reaction R04347 (Metev_1388, Metev_2020, Metev_2019, Metev_2018, Metev_2017, Metev_2016, Metev_2021, Metev_2022, Metev_1386, Metev_2023), as in step 6 of reaction sequence 2.
(5) 2-(Methylthio)ethanesulfonate + Coenzyme B => Methane + Coenzyme M 7-mercaptoheptanoylthreonine-phosphate heterodisulfide. Reaction R04541 (Metev_0902, Metev_0906, Metev_0903), as in step 7 of reaction sequence 2.
(6) Coenzyme M 7-mercaptoheptanoylthreonine-phosphate heterodisulfide => Coenzyme B + Coenzyme M. Reaction R11931 (Metev_1441, Metev_1472, Metev_1473), as in step 8 of reaction sequence 2. Alternatively: Reaction R04540 (Metev_0542, Metev_1534, Metev_0541), as in step 8 of reaction sequence 2. Alternatively: Reaction R11928 (Metev_1441, Metev_1472, Metev_1473), as in step 8 of reaction sequence 2. Alternatively: Reaction R11943 (Metev_1441, Metev_1472, Metev_1473), as in step 8 of reaction sequence 2. Alternatively: Reaction R11944 (Metev_1441, Metev_1472, Metev_1473), as in step 8 of reaction sequence 2.

Reaction sequence 4
(1) Methylamine => 2-(Methylthio)ethanesulfonate. Methylamine + Coenzyme M <=> Ammonia + 2-(Methylthio)ethanesulfonate (R09998, EC 2.1.1.247, 2.1.1.248). Catalysed by [methyl-Co(III) methylamine-specific corrinoid protein]:coenzyme M methyltransferase: Metev_0310; methylamine---corrinoid protein Co-methyltransferase: Metev_1068, Metev_1350, Metev_1467; monomethylamine corrinoid protein: Metev_1069, Metev_1351.
(2) New starting compound: Dimethylamine => 2-(Methylthio)ethanesulfonate. Dimethylamine + Coenzyme M <=> 2-(Methylthio)ethanesulfonate + Methylamine (R09999, EC 2.1.1.247, 2.1.1.249). Catalysed by [methyl-Co(III) methylamine-specific corrinoid protein]:coenzyme M methyltransferase: Metev_0310; dimethylamine---corrinoid protein Co-methyltransferase: Metev_1439, Metev_1945; dimethylamine corrinoid protein: Metev_1440, Metev_1946.
(3) New starting compound: Trimethylamine => 2-(Methylthio)ethanesulfonate. Trimethylamine + Coenzyme M <=> 2-(Methylthio)ethanesulfonate + Dimethylamine (R09124, EC 2.1.1.247, 2.1.1.250). Catalysed by [methyl-Co(III) methylamine-specific corrinoid protein]:coenzyme M methyltransferase: Metev_0310; trimethylamine---corrinoid protein Co-methyltransferase: Metev_1951; trimethylamine corrinoid protein: Metev_1950.
(4) 2-(Methylthio)ethanesulfonate + Coenzyme B => Methane + Coenzyme M 7-mercaptoheptanoylthreonine-phosphate heterodisulfide. Reaction R04541 (Metev_0902, Metev_0906, Metev_0903), as in step 7 of reaction sequence 2.
(5) Coenzyme M 7-mercaptoheptanoylthreonine-phosphate heterodisulfide => Coenzyme B. Reaction R11931 (Metev_1441, Metev_1472, Metev_1473), as in step 8 of reaction sequence 2. Alternatively: Reaction R04540 (Metev_0542, Metev_1534, Metev_0541), as in step 8 of reaction sequence 2. Alternatively: Reaction R11928 (Metev_1441, Metev_1472, Metev_1473), as in step 8 of reaction sequence 2. Alternatively: Reaction R11943 (Metev_1441, Metev_1472, Metev_1473), as in step 8 of reaction sequence 2. Alternatively: Reaction R11944 (Metev_1441, Metev_1472, Metev_1473), as in step 8 of reaction sequence 2.

Reaction sequence 5
(1) Oxaloacetate + Acetyl-CoA <=> Citrate. Citrate + CoA <=> Acetyl-CoA + H2O + Oxaloacetate (R00351, EC 2.3.3.3). Catalysed by citrate (Re)-synthase: Metev_0799.
(2) Citrate => Isocitrate. Citrate <=> cis-Aconitate + H2O (R01325, EC 4.2.1.3). Catalysed by aconitate hydratase: Metev_1459. Then: Isocitrate <=> cis-Aconitate + H2O (R01900, EC 4.2.1.3). Catalysed by aconitate hydratase: Metev_1459. Alternatively: Citrate <=> Isocitrate (R01324, EC 4.2.1.3). Catalysed by aconitate hydratase: Metev_1459.
(3) Isocitrate <=> 2-Oxoglutarate. Isocitrate + NAD+ <=> 2-Oxoglutarate + CO2 + NADH + H+ (R00709, EC 1.1.1.41). Catalysed by isocitrate dehydrogenase (NAD+): Metev_0798.

Reaction sequence 6
(1) CO2 <=> CO. CO + H2O + 2 Oxidized ferredoxin <=> CO2 + 2 Reduced ferredoxin + 2 H+ (R07157, EC 1.2.7.4). Catalysed by anaerobic carbon-monoxide dehydrogenase, CODH/ACS complex subunit alpha: Metev_0426; anaerobic carbon-monoxide dehydrogenase, CODH/ACS complex subunit epsilon: Metev_0425.
(2) CO => Acetyl-CoA. Reaction R09096 (Metev_0424, Metev_0422, Metev_0421), as in step 3 of reaction sequence 3. Alternatively: Acetyl-CoA + Tetrahydrosarcinapterin <=> CoA + 5-Methyl-H4SPT + CO (R10219). Catalysed by acetyl-CoA decarbonylase/synthase, CODH/ACS complex subunit beta: Metev_0424; acetyl-CoA decarbonylase/synthase, CODH/ACS complex subunit delta: Metev_0422; acetyl-CoA decarbonylase/synthase, CODH/ACS complex subunit gamma: Metev_0421.

Reaction sequence 7
(1) D-Fructose 6-phosphate <=> D-arabino-Hex-3-ulose 6-phosphate. D-arabino-Hex-3-ulose 6-phosphate <=> D-Fructose 6-phosphate (R05339, EC 5.3.1.27). Catalysed by 6-phospho-3-hexuloisomerase: Metev_1774; 3-hexulose-6-phosphate synthase / 6-phospho-3-hexuloisomerase: Metev_0697.
(2) D-arabino-Hex-3-ulose 6-phosphate <=> D-Ribulose 5-phosphate. D-Ribulose 5-phosphate + Formaldehyde <=> D-arabino-Hex-3-ulose 6-phosphate (R05338, EC 4.1.2.43). Catalysed by bifunctional enzyme Fae/Hps: Metev_1698; 3-hexulose-6-phosphate synthase / 6-phospho-3-hexuloisomerase: Metev_0697.
(3) D-Ribulose 5-phosphate <=> D-Ribose 5-phosphate. D-Ribose 5-phosphate <=> D-Ribulose 5-phosphate (R01056, EC 5.3.1.6). Catalysed by ribose 5-phosphate isomerase A: Metev_1585.

Reaction sequence 8
(1) L-Serine => O-Acetyl-L-serine. L-Serine + Acetyl-CoA <=> O-Acetyl-L-serine + CoA (R00586, EC 2.3.1.30). Catalysed by serine O-acetyltransferase: Metev_1878.
(2) O-Acetyl-L-serine + Hydrogen sulfide => L-Cysteine. O-Acetyl-L-serine + Hydrogen sulfide <=> L-Cysteine + Acetate (R00897, EC 2.5.1.47). Catalysed by cysteine synthase: Metev_1879.

Reaction sequence 9
(1) Phosphoenolpyruvate + CO2 => Oxaloacetate. Orthophosphate + Oxaloacetate <=> H2O + Phosphoenolpyruvate + CO2 (R00345, EC 4.1.1.31). Catalysed by phosphoenolpyruvate carboxylase: Metev_1262.
(2) Oxaloacetate <=> (S)-Malate. (S)-Malate + NAD+ <=> Oxaloacetate + NADH + H+ (R00342, EC 1.1.1.37). Catalysed by malate dehydrogenase: Metev_1117.

Reaction sequence 10 (genes listed for only part of it)
(1) Acetyl-CoA <=> Pyruvate. 2 Reduced ferredoxin + Acetyl-CoA + CO2 + 2 H+ <=> 2 Oxidized ferredoxin + Pyruvate + CoA (R01196, EC 1.2.7.1, 1.2.7.11). Catalysed by pyruvate ferredoxin oxidoreductase alpha subunit: Metev_1833; pyruvate ferredoxin oxidoreductase beta subunit: Metev_1832; pyruvate ferredoxin oxidoreductase delta subunit: Metev_1834; pyruvate ferredoxin oxidoreductase gamma subunit: Metev_1835; 2-oxoglutarate/2-oxoacid ferredoxin oxidoreductase subunit alpha: Metev_1641; 2-oxoglutarate/2-oxoacid ferredoxin oxidoreductase subunit beta: Metev_1640.
(2) Pyruvate => Phosphoenolpyruvate. ATP + Pyruvate + H2O <=> AMP + Phosphoenolpyruvate + Orthophosphate (R00199, EC 2.7.9.2). Catalysed by pyruvate, water dikinase: Metev_1079. Alternatively: ATP + Pyruvate + Orthophosphate <=> AMP + Phosphoenolpyruvate + Diphosphate (R00206, EC 2.7.9.1). Catalysed by pyruvate, orthophosphate dikinase: Metev_0326.
(3) Phosphoenolpyruvate => Oxaloacetate. Reaction R00345 (Metev_1262), as in step 1 of reaction sequence 9.
- Alternative to steps 2-3: Pyruvate => Oxaloacetate. ATP + Pyruvate + HCO3- <=> ADP + Orthophosphate + Oxaloacetate (R00344, EC 6.4.1.1). Catalysed by pyruvate carboxylase subunit A: Metev_0527; pyruvate carboxylase subunit B: Metev_0526.
(4) Oxaloacetate <=> (S)-Malate. Reaction R00342 (Metev_1117), as in step 2 of reaction sequence 9.
(5) (S)-Malate <=> Fumarate. (S)-Malate <=> Fumarate + H2O (R01082, EC 4.2.1.2). Catalysed by fumarate hydratase subunit alpha: Metev_1670; fumarate hydratase subunit beta: Metev_1671; fumarate hydratase, class II: Metev_1451.
(6) Fumarate <=> Succinate. Quinone + Succinate <=> Hydroquinone + Fumarate (R02164, EC 1.3.5.1). Catalysed by succinate dehydrogenase flavoprotein subunit: Metev_1450; succinate dehydrogenase iron-sulfur subunit: Metev_1449.
(7) Succinate <=> Succinyl-CoA. Reaction R00405. No gene is listed for this step.
(8) Succinyl-CoA <=> 2-Oxoglutarate. 2 Reduced ferredoxin + Succinyl-CoA + CO2 + 2 H+ <=> 2 Oxidized ferredoxin + 2-Oxoglutarate + CoA (R01197, EC 1.2.7.11, 1.2.7.3). Catalysed by 2-oxoglutarate/2-oxoacid ferredoxin oxidoreductase subunit alpha: Metev_1641; 2-oxoglutarate/2-oxoacid ferredoxin oxidoreductase subunit beta: Metev_1640.
(9) 2-Oxoglutarate <=> Isocitrate. Reaction R00267. No gene is listed for this step.
(10) Isocitrate => cis-Aconitate. Reaction R01900 (Metev_1459), as in step 2 of reaction sequence 5.
(11) cis-Aconitate => Citrate. Reaction R01325 (Metev_1459), as in step 2 of reaction sequence 5.
(12) Citrate => (3S)-Citryl-CoA. Reaction R01322. No gene is listed for this step.
(13) (3S)-Citryl-CoA => Oxaloacetate + Acetyl-CoA. Reaction R00354. No gene is listed for this step.

Reaction sequence 11 (genes listed for only part of it)
(1) CO2 + D-Ribulose 1,5-bisphosphate => 3-Phospho-D-glycerate. D-Ribulose 1,5-bisphosphate + CO2 + H2O <=> 2 3-Phospho-D-glycerate (R00024, EC 4.1.1.39). Catalysed by ribulose-bisphosphate carboxylase large chain: Metev_0915.
(2) 3-Phospho-D-glycerate <=> 3-Phospho-D-glyceroyl phosphate. Reaction R01512 (Metev_1919), as in step 7 of reaction sequence 1.
(3) 3-Phospho-D-glyceroyl phosphate <=> D-Glyceraldehyde 3-phosphate. Reaction R01061 (Metev_0436), as in step 6 of reaction sequence 1. Alternatively: Reaction R01063 (Metev_0436), as in step 6 of reaction sequence 1.
(4) D-Glyceraldehyde 3-phosphate <=> Glycerone phosphate. Reaction R01015 (Metev_1697), as in step 5 of reaction sequence 1.
(5) D-Glyceraldehyde 3-phosphate + Glycerone phosphate <=> D-Fructose 1,6-bisphosphate. Reaction R01068 (Metev_0285, Metev_0116, Metev_1692, Metev_1714), as in step 4 of reaction sequence 1.
(6) D-Fructose 1,6-bisphosphate => D-Fructose 6-phosphate. D-Fructose 1,6-bisphosphate + H2O <=> D-Fructose 6-phosphate + Orthophosphate (R00762, EC 3.1.3.11). Catalysed by fructose 1,6-bisphosphate aldolase/phosphatase: Metev_0285; fructose-1,6-bisphosphatase II: Metev_1930.
(7) D-Fructose 6-phosphate + D-Glyceraldehyde 3-phosphate <=> D-Erythrose 4-phosphate + D-Xylulose 5-phosphate. Reaction R01067. No gene is listed for this step.
(8) D-Erythrose 4-phosphate + Glycerone phosphate => Sedoheptulose 1,7-bisphosphate. Sedoheptulose 1,7-bisphosphate <=> Glycerone phosphate + D-Erythrose 4-phosphate (R01829, EC 4.1.2.13). Catalysed by fructose-bisphosphate aldolase, class II: Metev_0116.
(9) From the product of step 7: D-Erythrose 4-phosphate + D-Fructose 6-phosphate <=> Sedoheptulose 7-phosphate + D-Glyceraldehyde 3-phosphate. Reaction R08575. No gene is listed for this step.
(10) From the product of step 8: Sedoheptulose 1,7-bisphosphate => Sedoheptulose 7-phosphate. Reaction R01845. No gene is listed for this step.
(11) Sedoheptulose 7-phosphate + D-Glyceraldehyde 3-phosphate <=> D-Ribose 5-phosphate + D-Xylulose 5-phosphate. Reaction R01641. No gene is listed for this step.
(12) D-Ribose 5-phosphate <=> D-Ribulose 5-phosphate. Reaction R01056 (Metev_1585), as in step 3 of reaction sequence 7.
(13) From the product of step 11: D-Xylulose 5-phosphate <=> D-Ribulose 5-phosphate. Reaction R01529. No gene is listed for this step.
(14) D-Ribulose 5-phosphate => D-Ribulose 1,5-bisphosphate. Reaction R01523. No gene is listed for this step.

Reaction sequence 12 (genes listed for only part of it)
(1) 3-Phospho-D-glycerate => 3-Phosphonooxypyruvate. 3-Phospho-D-glycerate + NAD+ <=> 3-Phosphonooxypyruvate + NADH + H+ (R01513, EC 1.1.1.95). Catalysed by D-3-phosphoglycerate dehydrogenase / 2-oxoglutarate reductase: Metev_0311.
(2) 3-Phosphonooxypyruvate => O-Phospho-L-serine. Reaction R04173. No gene is listed for this step.
(3) O-Phospho-L-serine => L-Serine. O-Phospho-L-serine + H2O <=> L-Serine + Orthophosphate (R00582, EC 3.1.3.3). Catalysed by phosphoserine phosphatase: Metev_1728.

Further reactions
- Acetoacetyl-CoA <=> Acetyl-CoA. 2 Acetyl-CoA <=> CoA + Acetoacetyl-CoA (R00238, EC 2.3.1.9). Catalysed by acetyl-CoA C-acetyltransferase: Metev_2248.
- D-Ribulose 1,5-bisphosphate => 2-Phosphoglycolate + 3-Phospho-D-glycerate. D-Ribulose 1,5-bisphosphate + Oxygen <=> 3-Phospho-D-glycerate + 2-Phosphoglycolate (R03140, EC 4.1.1.39). Catalysed by ribulose-bisphosphate carboxylase large chain: Metev_0915.
- Glycine => L-Serine. 5,10-Methylenetetrahydrofolate + Glycine + H2O <=> Tetrahydrofolate + L-Serine (R00945, EC 2.1.2.1). Catalysed by glycine hydroxymethyltransferase: Metev_0066.
- 10-Formyltetrahydrofolate => 5,10-Methenyltetrahydrofolate. 5,10-Methenyltetrahydrofolate + H2O <=> 10-Formyltetrahydrofolate + H+ (R01655, EC 3.5.4.9). Catalysed by methylenetetrahydrofolate dehydrogenase (NADP+) / methenyltetrahydrofolate cyclohydrolase: Metev_0067.
- 5,10-Methenyltetrahydrofolate => 5,10-Methylenetetrahydrofolate. 5,10-Methylenetetrahydrofolate + NADP+ <=> 5,10-Methenyltetrahydrofolate + NADPH (R01220, EC 1.5.1.5). Catalysed by methylenetetrahydrofolate dehydrogenase (NADP+) / methenyltetrahydrofolate cyclohydrolase: Metev_0067.
- 5,10-Methylenetetrahydrofolate => 5-Methyltetrahydrofolate. 5-Methyltetrahydrofolate + NAD+ <=> 5,10-Methylenetetrahydrofolate + NADH + H+ (R07168, EC 1.5.1.54). Catalysed by methylenetetrahydrofolate reductase (NADH): Metev_0070.
- 5-Methyltetrahydrofolate + CO => Acetyl-CoA + Tetrahydrofolate. Tetrahydrofolate + Acetyl-CoA <=> 5-Methyltetrahydrofolate + CoA + CO (R10243, EC 2.1.1.258, 2.3.1.169). Catalysed by acetyl-CoA decarbonylase/synthase, CODH/ACS complex subunit delta: Metev_0422; acetyl-CoA decarbonylase/synthase, CODH/ACS complex subunit gamma: Metev_0421.
- Fumarate <=> Succinate. Fumarate + Coenzyme M + Coenzyme B <=> Succinate + Coenzyme M 7-mercaptoheptanoylthreonine-phosphate heterodisulfide (R10660, EC 1.3.4.1). Catalysed by fumarate reductase (CoM/CoB) subunit B: Metev_0037.
- Methanol => 2-(Methylthio)ethanesulfonate. Methanol + Coenzyme M <=> 2-(Methylthio)ethanesulfonate + H2O (R09098, EC 2.1.1.246, 2.1.1.90). Catalysed by methanol---5-hydroxybenzimidazolylcobamide Co-methyltransferase: Metev_0944; [methyl-Co(III) methanol/glycine betaine-specific corrinoid protein]:coenzyme M methyltransferase: Metev_0012, Metev_0013, Metev_0942; methanol corrinoid protein: Metev_0945.
- D-Ribose 5-phosphate <=> 5-Phospho-alpha-D-ribose 1-diphosphate. ATP + D-Ribose 5-phosphate <=> AMP + 5-Phospho-alpha-D-ribose 1-diphosphate (R01049, EC 2.7.6.1). Catalysed by ribose-phosphate pyrophosphokinase: Metev_1785.
- D-Glyceraldehyde => D-Glycerate. D-Glyceraldehyde + H2O + Oxidized ferredoxin <=> D-Glycerate + H+ + Reduced ferredoxin (R08571, EC 1.2.7.5). Catalysed by aldehyde:ferredoxin oxidoreductase: Metev_1385, Metev_1807.
- alpha-D-Glucose 6-phosphate <=> beta-D-Fructose 6-phosphate (R02740, EC 5.3.1.9). Catalysed by glucose-6-phosphate isomerase, archaeal: Metev_2076.
- Formylmethanofuran => Formate. Formylmethanofuran + H2O <=> Formate + Methanofuran (R08060, EC 1.2.7.12). Catalysed by formylmethanofuran dehydrogenase subunit A: Metev_1749; formylmethanofuran dehydrogenase subunit B: Metev_1434, Metev_1748; formylmethanofuran dehydrogenase subunit C: Metev_1750; formylmethanofuran dehydrogenase subunit D: Metev_1433, Metev_1747; 4Fe-4S ferredoxin: Metev_1442; 4Fe-4S ferredoxin: Metev_1435, Metev_1959; formylmethanofuran dehydrogenase subunit E: Metev_0118.
- Links Coenzyme M + 5-Methyl-H4SPT and 2-(Methylthio)ethanesulfonate + Tetrahydrosarcinapterin. 5-Methyl-H4SPT + Coenzyme M + 2 Sodium cation(side 1) <=> Tetrahydrosarcinapterin + 2-(Methylthio)ethanesulfonate + 2 Sodium cation(side 2) (R12291, EC 7.2.1.4). Catalysed by tetrahydromethanopterin S-methyltransferase subunit A: Metev_1388, Metev_2020; tetrahydromethanopterin S-methyltransferase subunit B: Metev_2019; tetrahydromethanopterin S-methyltransferase subunit C: Metev_2018; tetrahydromethanopterin S-methyltransferase subunit D: Metev_2017; tetrahydromethanopterin S-methyltransferase subunit E: Metev_2016; tetrahydromethanopterin S-methyltransferase subunit F: Metev_2021; tetrahydromethanopterin S-methyltransferase subunit G: Metev_2022; tetrahydromethanopterin S-methyltransferase subunit H: Metev_1386, Metev_2023.
- Formaldehyde => 5,10-Methylenetetrahydromethanopterin. 5,6,7,8-Tetrahydromethanopterin + Formaldehyde <=> 5,10-Methylenetetrahydromethanopterin + H2O (R08058, EC 4.2.1.147). Catalysed by bifunctional enzyme Fae/Hps: Metev_1698.

This pathway is Carbon metabolism - Methanohalobium evestigatum.
KEGG pathway mev01200
Class: Pathway map

Modules complete in this genome
- Cysteine biosynthesis, serine => cysteine (M00021)
- Methanogenesis, methanol => methane (M00356)
- Methanogenesis, acetate => methane (M00357)
- Citrate cycle, first carbon oxidation, oxaloacetate => 2-oxoglutarate (M00010)
- Glycolysis, core module involving three-carbon compounds (M00002)
- PRPP biosynthesis, ribose-5P => PRPP (M00005)
- Glycolysis (Embden-Meyerhof pathway), glucose => pyruvate (M00001)
- Acetyl-CoA pathway, CO2 => acetyl-CoA (M00422)
- Methanogenesis, methylamine/dimethylamine/trimethylamine => methane (M00563)
- Methanogenesis, CO2 => methane (M00567)
- Pentose phosphate pathway, archaea, fructose-6P => ribose-5P (M00580)
- CAM (Crassulacean acid metabolism), dark (M00168)
- Pyruvate oxidation, pyruvate => acetyl-CoA (M00307)
